One subsystem of iTO977 (Fxe/biomodels), a genome-scale metabolic model of Saccharomyces cerevisiae S288C: 4 reactions and 2 genes.

1. inositol-1,4,5-trisphosphate 3-kinase, nucleus
   1D-myo-Inositol 1,4,5-trisphosphate_C6H15O15P3 + ATP[Nucleus]_C10H16N5O13P3 <-> 1D-myo-Inositol 1,3,4,5-tetrakisphosphate_C6H16O18P4 + ADP_C10H15N5O10P2  (cytoplasm)
   Genes: ARG82 [YDR173C] Closed in the default model.

2. inositol-1,3,4,5-triphosphate 6-kinase, nucleus
   ATP_C10H16N5O13P3 + 1D-myo-Inositol 1,3,4,5-tetrakisphosphate_C6H16O18P4 <-> 1D-myo-Inositol 1,3,4,5,6-pentakisphosphate_C6H17O21P5 + ADP_C10H15N5O10P2  (cytoplasm)
   Genes: KCS1 [YDR017C] or ARG82 [YDR173C] Closed in the default model.

3. inositol-1,4,5,6- tetrakisphosphate 3-kinase, nucleus
   1D-myo-Inositol 1,4,5,6-tetrakisphosphate_C6H16O18P4 + ATP_C10H16N5O13P3 <-> 1D-myo-Inositol 1,3,4,5,6-pentakisphosphate_C6H17O21P5 + ADP_C10H15N5O10P2  (cytoplasm)
   Genes: ARG82 [YDR173C] Closed in the default model.

4. inositol-1,4,5-triphosphate 6-kinase, nucleus
   1D-myo-Inositol 1,4,5-trisphosphate_C6H15O15P3 + ATP_C10H16N5O13P3 <-> 1D-myo-Inositol 1,4,5,6-tetrakisphosphate_C6H16O18P4 + ADP_C10H15N5O10P2  (cytoplasm)
   Genes: ARG82 [YDR173C] Closed in the default model.

Subsystem: Phospholipid Biosynthesis